Generated by homology with MetaCyc database (JunGeng/Microbiota-D3): genome-scale metabolic model of Clostridium sp. HGF2
File Clostridium_sp._HGF2_Metacyc.xml in the GitHub repository JunGeng/Microbiota-D3.
This file was generated using the exportModel function in RAVEN Toolbox 2.0 and OutputSBML in libSBML

The model has 717 reactions, 954 metabolites and 893 genes. Metabolites by compartment: system 954.

Subsystems (reactions, genes):
- Reactions with no subsystem: 235, 378
- tRNA charging: 18, 18
- heterolactic fermentation: 13, 20
- Bifidobacterium shunt: 12, 21
- glycolysis III (from glucose): 11, 15
- glycolysis I (from glucose 6-phosphate): 10, 11
- flavin biosynthesis I (bacteria and plants): 9, 6
- glycolysis II (from fructose 6-phosphate): 9, 10
- superpathway of glucose and xylose degradation: 8, 12
- methylerythritol phosphate pathway I: 8, 11
- L-histidine biosynthesis: 8, 6
- purine nucleobases degradation II (anaerobic): 8, 10
- UDP-N-acetylmuramoyl-pentapeptide biosynthesis II (lysine-containing): 8, 10
- formaldehyde assimilation III (dihydroxyacetone cycle): 8, 11
- gluconeogenesis I: 8, 8
- glycolysis IV (plant cytosol): 8, 9
- gluconeogenesis II (Methanobacterium thermoautotrophicum): 8, 9
- mixed acid fermentation: 8, 10
- formaldehyde assimilation II (assimilatory RuMP Cycle): 8, 12
- oleate biosynthesis IV (anaerobic): 8, 2
- pyruvate fermentation to butanol I: 7, 15
- methylerythritol phosphate pathway II: 7, 10
- flavin biosynthesis III (fungi): 7, 5
- gluconeogenesis III: 7, 7
- UDP-N-acetylmuramoyl-pentapeptide biosynthesis I (meso-diaminopimelate containing): 7, 8
- Calvin-Benson-Bassham cycle: 7, 10
- type IV lipoteichoic acid biosynthesis (S. pneumoniae): 7, 7
- Rubisco shunt: 7, 11
- L-tryptophan biosynthesis: 6, 7
- Entner-Doudoroff pathway I: 6, 7
- glycerol degradation to butanol: 6, 7
- 3-hydroxypropanoate/4-hydroxybutanate cycle: 6, 8
- glycolysis V (Pyrococcus): 6, 7
- UMP biosynthesis III: 6, 11
- L-lysine biosynthesis I: 6, 11
- L-lysine biosynthesis II: 6, 11
- L-lysine biosynthesis VI: 6, 11
- pyruvate fermentation to hexanol (engineered): 6, 5
- anhydromuropeptides recycling I: 6, 7
- UDP-N-acetyl-D-glucosamine biosynthesis I: 5, 4
- TCA cycle II (plants and fungi): 5, 4
- TCA cycle III (animals): 5, 4
- inosine-5'-phosphate biosynthesis II: 5, 4
- formaldehyde assimilation I (serine pathway): 5, 6
- folate transformations I: 5, 4
- folate transformations II: 5, 4
- tetrapyrrole biosynthesis I (from glutamate): 5, 5
- methylphosphonate degradation II: 5, 5
- partial TCA cycle (obligate autotrophs): 5, 7
- UDP-N-acetyl-D-galactosamine biosynthesis II: 5, 10
- L-isoleucine biosynthesis I (from threonine): 5, 9
- L-arginine biosynthesis IV (archaebacteria): 5, 8
- flavin biosynthesis II (archaea): 5, 5
- UMP biosynthesis I: 5, 8
- UMP biosynthesis II: 5, 8
- L-lysine biosynthesis III: 5, 10
- UDP-N-acetylmuramoyl-pentapeptide biosynthesis III (meso-diaminopimelate containing): 5, 6
- ethylene biosynthesis V (engineered): 5, 4
- chorismate biosynthesis from 3-dehydroquinate: 5, 6
- L-arginine biosynthesis II (acetyl cycle): 5, 8
- pyruvate fermentation to butanoate: 5, 7
- UDP-N-acetyl-D-glucosamine biosynthesis II: 4, 7
- pyruvate fermentation to butanol II (engineered): 4, 10
- Entner-Doudoroff pathway III (semi-phosphorylative): 4, 11
- L-glutamine biosynthesis III: 4, 3
- purine ribonucleosides degradation: 4, 3
- inosine-5'-phosphate biosynthesis I: 4, 3
- N10-formyl-tetrahydrofolate biosynthesis: 4, 3
- toxoflavin biosynthesis: 4, 3
- 5-aminoimidazole ribonucleotide biosynthesis I: 4, 5
- 1,3-propanediol biosynthesis (engineered): 4, 7
- formaldehyde oxidation I: 4, 5
- poly(ribitol phosphate) wall teichoic acid biosynthesis I (B. subtilis): 4, 6
- Entner-Doudoroff pathway II (non-phosphorylative): 4, 6
- sucrose biosynthesis I (from photosynthesis): 4, 4
- D-galactose degradation I (Leloir pathway): 4, 4
- D-galactose degradation V (Leloir pathway): 4, 4
- TCA cycle I (prokaryotic): 4, 3
- TCA cycle IV (2-oxoglutarate decarboxylase): 4, 3
- TCA cycle V (2-oxoglutarate:ferredoxin oxidoreductase): 4, 3
- TCA cycle VII (acetate-producers): 4, 3
- TCA cycle VIII (helicobacter): 4, 3
- methylaspartate cycle: 4, 3
- reductive TCA cycle I: 4, 3
- reductive TCA cycle II: 4, 3
- reductive acetyl coenzyme A pathway I (homoacetogenic bacteria): 4, 3
- dTDP-D-forosamine biosynthesis: 4, 5
- dTDP-D-olivose, dTDP-D-oliose and dTDP-D-mycarose biosynthesis: 4, 5
- dTDP-L-olivose biosynthesis: 4, 5
- dTDP-beta-L-digitoxose biosynthesis: 4, 5
- siroheme biosynthesis: 4, 1
- L-isoleucine biosynthesis III: 4, 7
- type I lipoteichoic acid biosynthesis (S. aureus): 4, 4
- L-arginine biosynthesis I (via L-ornithine): 4, 7
- L-arginine biosynthesis III (via N-acetyl-L-citrulline): 4, 7
- D-galactosamine and N-acetyl-D-galactosamine degradation: 4, 17
- N-acetyl-D-galactosamine degradation: 4, 17
- (aminomethyl)phosphonate degradation: 4, 4
- L-glutamate degradation V (via hydroxyglutarate): 4, 6
- L-lysine fermentation to acetate and butanoate: 4, 8
- gallate degradation III (anaerobic): 4, 7
- (5Z)-dodecenoate biosynthesis II: 4, 3
- 1-butanol autotrophic biosynthesis (engineered): 4, 5
- pentose phosphate pathway (non-oxidative branch): 4, 7
- galactitol degradation: 4, 21
- thiamine formation from pyrithiamine and oxythiamine (yeast): 4, 2
- thiamine salvage IV (yeast): 4, 2
- lactose and galactose degradation I: 3, 17
- NAD de novo biosynthesis I (from aspartate): 3, 3
- nicotine biosynthesis: 3, 3
- superpathway of nicotine biosynthesis: 3, 3
- adenosine nucleotides degradation I: 3, 2
- inosine-5'-phosphate biosynthesis III: 3, 3
- guanosine ribonucleotides de novo biosynthesis: 3, 5
- adenine salvage: 3, 4
- L-methionine biosynthesis I: 3, 4
- L-methionine biosynthesis IV (archaea): 3, 5
- stellatic acid biosynthesis: 3, 1
- 5-aminoimidazole ribonucleotide biosynthesis II: 3, 5
- superpathway of 5-aminoimidazole ribonucleotide biosynthesis: 3, 5
- methylphosphonate degradation I: 3, 3
- CDP-diacylglycerol biosynthesis III: 3, 4
- glucosylglycerol biosynthesis: 3, 4
- L-citrulline biosynthesis: 3, 3
- L-proline biosynthesis I: 3, 4
- L-proline biosynthesis III: 3, 4
- ppGpp biosynthesis: 3, 1
- glycogen degradation I: 3, 6
- sucrose biosynthesis II: 3, 6
- sucrose degradation III (sucrose invertase): 3, 6
- starch biosynthesis: 3, 3
- poly(3-O-beta-D-glucopyranosyl-N-acetylgalactosamine 1-phosphate) wall teichoic acid biosynthesis: 3, 3
- poly(glycerol phosphate) wall teichoic acid biosynthesis: 3, 3
- poly(ribitol phosphate) wall teichoic acid biosynthesis II (S. aureus): 3, 3
- 3-hydroxypropanoate cycle: 3, 4
- C4 photosynthetic carbon assimilation cycle, PEPCK type: 3, 3
- glyoxylate assimilation: 3, 4
- L-ascorbate degradation I (bacterial, anaerobic): 3, 4
- nucleoside and nucleotide degradation (archaea): 3, 5
- mannitol cycle: 3, 6
- sucrose degradation II (sucrose synthase): 3, 3
- sucrose degradation IV (sucrose phosphorylase): 3, 3
- formate assimilation into 5,10-methylenetetrahydrofolate: 3, 2
- D-threitol degradation: 3, 5
- tRNA-uridine 2-thiolation (bacteria): 3, 3
- thiazole biosynthesis II (aerobic bacteria): 3, 5
- pyrimidine deoxyribonucleosides salvage: 3, 2
- pyrimidine deoxyribonucleotides biosynthesis from CTP: 3, 3
- dTDP-L-megosamine biosynthesis: 3, 3
- dTDP-L-mycarose biosynthesis: 3, 3
- dTDP-N-acetylthomosamine biosynthesis: 3, 3
- dTDP-beta-L-4-epi-vancosamine biosynthesis: 3, 3
- superpathway of fermentation (Chlamydomonas reinhardtii): 3, 5
- cob(II)yrinate a,c-diamide biosynthesis I (early cobalt insertion): 3, 1
- factor 430 biosynthesis: 3, 1
- L-isoleucine biosynthesis II: 3, 6
- L-isoleucine biosynthesis IV: 3, 6
- pyrimidine ribonucleosides salvage I: 3, 2
- pyrimidine deoxyribonucleosides degradation: 3, 2
- glyoxylate cycle: 3, 2
- L-valine biosynthesis: 3, 6
- urea cycle: 3, 3
- adenosine ribonucleotides de novo biosynthesis: 3, 3
- anaerobic energy metabolism (invertebrates, cytosol): 3, 6
- crotonate fermentation (to acetate and cyclohexane carboxylate): 3, 4
- glutaryl-CoA degradation: 3, 4
- methyl tert-butyl ether degradation: 3, 4
- pyruvate fermentation to isobutanol (engineered): 3, 5
- purine nucleobases degradation I (anaerobic): 3, 3
- (5Z)-dodecenoate biosynthesis I: 3, 3
- nicotine degradation II (pyrrolidine pathway): 3, 2
- vancomycin resistance II: 3, 5
- peptidoglycan biosynthesis II (staphylococci): 3, 10
- photosynthetic 3-hydroxybutanoate biosynthesis (engineered): 3, 4
- coenzyme A biosynthesis I (prokaryotic): 3, 2
- biotin-carboxyl carrier protein assembly: 3, 4
- fatty acid biosynthesis initiation I: 3, 4
- pentose phosphate pathway (partial): 3, 4
- pyruvate fermentation to propanoate II (acrylate pathway): 2, 2
- CMP-legionaminate biosynthesis I: 2, 2
- UDP-N-acetyl-D-galactosamine biosynthesis III: 2, 2
- butanol and isobutanol biosynthesis (engineered): 2, 7
- 4-deoxy-L-threo-hex-4-enopyranuronate degradation: 2, 8
- D-galacturonate degradation I: 2, 8
- D-glucosaminate degradation: 2, 37
- adenine and adenosine salvage III: 2, 3
- adenosine nucleotides degradation II: 2, 3
- inosine 5'-phosphate degradation: 2, 3
- L-methionine biosynthesis II (plants): 2, 3
- L-threonine biosynthesis: 2, 2
- guanine and guanosine salvage: 2, 3
- tRNA-uridine 2-thiolation (yeast mitochondria): 2, 2
- all-trans-farnesol biosynthesis: 2, 1
- bisabolene biosynthesis (engineered): 2, 1
- trans, trans-farnesyl diphosphate biosynthesis: 2, 1
- purine deoxyribonucleosides salvage: 2, 3
- folate polyglutamylation: 2, 2
- glycine betaine degradation I: 2, 3
- photorespiration: 2, 2
- chitobiose degradation: 2, 3
- rhizocticin A and B biosynthesis: 2, 1
- D-xylose degradation IV: 2, 9
- glycerol degradation V: 2, 6
- CDP-diacylglycerol biosynthesis I: 2, 3
- CDP-diacylglycerol biosynthesis II: 2, 3
- L-Ndelta-acetylornithine biosynthesis: 2, 2
- L-ornithine biosynthesis II: 2, 2
- N-acetylglucosamine degradation I: 2, 5
- chitin derivatives degradation: 2, 5
- GDP-glucose biosynthesis: 2, 5
- glucose and glucose-1-phosphate degradation: 2, 5
- trehalose degradation I (low osmolarity): 2, 5
- trehalose degradation V: 2, 5
- glycogen biosynthesis I (from ADP-D-Glucose): 2, 2
- pentose phosphate pathway (oxidative branch) I: 2, 4
- 2-O-alpha-mannosyl-D-glycerate degradation: 2, 4
- D-galactarate degradation I: 2, 3
- D-glucarate degradation I: 2, 3
- tetrahydrofolate salvage from 5,10-methenyltetrahydrofolate: 2, 2
- C4 photosynthetic carbon assimilation cycle, NAD-ME type: 2, 2
- C4 photosynthetic carbon assimilation cycle, NADP-ME type: 2, 2
- mycolyl-arabinogalactan-peptidoglycan complex biosynthesis: 2, 2
- superpathway of UDP-glucose-derived O-antigen building blocks biosynthesis: 2, 2
- D-galactose detoxification: 2, 2
- stachyose degradation: 2, 2
- incomplete reductive TCA cycle: 2, 2
- D-sorbitol degradation I: 2, 7
- sucrose degradation I (sucrose phosphotransferase): 2, 2
- methyl phomopsenoate biosynthesis: 2, 1
- flavin biosynthesis IV (mammalian): 2, 1
- thiazole biosynthesis I (facultative anaerobic bacteria): 2, 5
- D-allose degradation: 2, 5
- pyrimidine deoxyribonucleotide phosphorylation: 2, 2
- pyrimidine deoxyribonucleotides de novo biosynthesis I: 2, 2
- pyrimidine deoxyribonucleotides de novo biosynthesis III: 2, 2
- pyrimidine deoxyribonucleotides de novo biosynthesis IV: 2, 2
- superpathway of pyrimidine deoxyribonucleotides de novo biosynthesis (E. coli): 2, 2
- dTDP-3-acetamido-3,6-dideoxy-alpha-D-glucose biosynthesis: 2, 2
- dTDP-3-acetamido-alpha-D-fucose biosynthesis: 2, 2
- dTDP-4-O-demethyl-beta-L-noviose biosynthesis: 2, 2
- dTDP-6-deoxy-alpha-D-allose biosynthesis: 2, 2
- dTDP-D-beta-fucofuranose biosynthesis: 2, 2
- dTDP-D-desosamine biosynthesis: 2, 2
- dTDP-D-ravidosamine and dTDP-4-acetyl-D-ravidosamine biosynthesis: 2, 2
- dTDP-L-daunosamine biosynthesis: 2, 2
- dTDP-L-rhamnose biosynthesis: 2, 2
- dTDP-N-acetylviosamine biosynthesis: 2, 2
- dTDP-alpha-D-mycaminose biosynthesis: 2, 2
- L-alanine degradation II (to D-lactate): 2, 2
- vancomycin resistance I: 2, 2
- 2'-deoxy-alpha-D-ribose 1-phosphate degradation: 2, 5
- purine deoxyribonucleosides degradation I: 2, 2
- purine deoxyribonucleosides degradation II: 2, 2
- xylitol degradation: 2, 7
- pyrimidine ribonucleosides degradation: 2, 3
- pyrimidine ribonucleosides salvage II: 2, 2
- UTP and CTP de novo biosynthesis: 2, 2
- L-phenylalanine biosynthesis I: 2, 1
- L-tyrosine biosynthesis II: 2, 2
- salinosporamide A biosynthesis: 2, 2
- cell-surface glycoconjugate-linked phosphocholine biosynthesis: 2, 2
- phosphatidylcholine biosynthesis I: 2, 2
- plasmalogen biosynthesis: 2, 2
- reactive oxygen species degradation: 2, 2
- superoxide radicals degradation: 2, 2
- cardiolipin biosynthesis I: 2, 2
- L-alanine biosynthesis I: 2, 5
- L-valine degradation II: 2, 3
- L-leucine degradation III: 2, 3
- L-isoleucine degradation II: 2, 3
- bile acids degradation: 2, 1
- 3-dehydroquinate biosynthesis II (archaea): 2, 4
- L-homoserine biosynthesis: 2, 4
- ectoine biosynthesis: 2, 4
- grixazone biosynthesis: 2, 4
- norspermidine biosynthesis: 2, 4
- spermidine biosynthesis II: 2, 4
- L-asparagine degradation III (mammalian): 2, 2
- nitric oxide biosynthesis II (mammals): 2, 2
- adenine and adenosine salvage II: 2, 2
- glyphosate degradation III: 2, 2
- L-cysteine biosynthesis VI (from L-methionine): 2, 3
- S-adenosyl-L-methionine cycle I: 2, 3
- autoinducer AI-2 biosynthesis I: 2, 3
- autoinducer AI-2 biosynthesis II (Vibrio): 2, 3
- L-cysteine biosynthesis I: 2, 3
- (R)- and (S)-3-hydroxybutanoate biosynthesis (engineered): 2, 3
- 2-methylpropene degradation: 2, 3
- acetyl-CoA fermentation to butanoate II: 2, 4
- isopropanol biosynthesis (engineered): 2, 3
- pyruvate fermentation to acetone: 2, 3
- acetate and ATP formation from acetyl-CoA I: 2, 4
- acetylene degradation: 2, 4
- ethanolamine utilization: 2, 4
- methanogenesis from acetate: 2, 4
- pyruvate fermentation to acetate II: 2, 4
- pyruvate fermentation to acetate IV: 2, 4
- UDP-N,N'-diacetylbacillosamine biosynthesis: 2, 2
- palmitoleate biosynthesis I (from (5Z)-dodec-5-enoate): 2, 1
- nicotine degradation IV: 2, 2
- S-methyl-5'-thioadenosine degradation I: 2, 3
- di-trans,poly-cis-undecaprenyl phosphate biosynthesis: 2, 2
- myo-inositol degradation I: 2, 2
- 4-aminobutanoate degradation V: 2, 4
- succinate fermentation to butanoate: 2, 4
- gondoate biosynthesis (anaerobic): 2, 2
- cob(II)yrinate a,c-diamide biosynthesis II (late cobalt incorporation): 2, 1
- octanoyl-[acyl-carrier protein] biosynthesis (mitochondria, yeast): 2, 2
- palmitate biosynthesis I (animals and fungi): 2, 2
- palmitate biosynthesis II (bacteria and plants): 2, 2
- 8-amino-7-oxononanoate biosynthesis I: 2, 1
- 2-aminoethylphosphonate degradation I: 2, 2
- glutaminyl-tRNAgln biosynthesis via transamidation: 2, 3
- L-lysine biosynthesis V: 2, 2
- L-threonate degradation: 2, 2
- D-erythronate degradation II: 2, 2
- L-ascorbate degradation II (bacterial, aerobic): 2, 3
- L-lyxose degradation: 2, 3
- Arg/N-end rule pathway (eukaryotic): 2, 1
- erythritol degradation II: 2, 4
- pentose phosphate pathway (oxidative branch) II: 2, 3
- L-ornithine degradation II (Stickland reaction): 2, 3
- L-proline biosynthesis II (from arginine): 2, 3
- 4-amino-2-methyl-5-diphosphomethylpyrimidine biosynthesis: 2, 2
- 4-amino-2-methyl-5-diphosphomethylpyrimidine biosynthesis (yeast): 2, 3
- hydroxymethylpyrimidine salvage: 2, 1
- L-cysteine biosynthesis IX (Trichomonas vaginalis): 2, 2
- L-serine biosynthesis I: 2, 2
- iso-bile acids biosynthesis II: 2, 1
- thiamine salvage II: 2, 2
- tetrapyrrole biosynthesis II (from glycine): 2, 2
- chitin biosynthesis: 2, 2
- streptomycin biosynthesis: 2, 2
- D-sorbitol biosynthesis I: 2, 2
- coenzyme A biosynthesis II (eukaryotic): 2, 2
- formaldehyde oxidation VII (THF pathway): 2, 1
- naphthalene degradation (anaerobic): 1, 1
- hydrogen sulfide biosynthesis II (mammalian): 1, 3
- pyruvate fermentation to lactate: 1, 2
- L-tyrosine degradation III: 1, 1
- salidroside biosynthesis: 1, 1
- 3,6-anhydro-alpha-L-galactopyranose degradation: 1, 7
- D-fructuronate degradation: 1, 7
- Entner-Doudoroff shunt: 1, 7
- bacimethrin and bacimethrin pyrophosphate biosynthesis: 1, 1
- L-serine biosynthesis II: 1, 1
- [2Fe-2S] iron-sulfur cluster biosynthesis: 1, 1
- L-methionine biosynthesis III: 1, 1
- L-methionine salvage from L-homocysteine: 1, 1
- guanine and guanosine salvage II: 1, 1
- 6-hydroxymethyl-dihydropterin diphosphate biosynthesis III (Chlamydia): 1, 1
- (3R)-linalool biosynthesis: 1, 1
- (3S)-linalool biosynthesis: 1, 1
- geranyl diphosphate biosynthesis: 1, 1
- ipsdienol biosynthesis: 1, 1
- linalool biosynthesis I: 1, 1
- mono-trans, poly-cis decaprenyl phosphate biosynthesis: 1, 1
- viridicatumtoxin biosynthesis: 1, 1
- methylglyoxal degradation I: 1, 1
- glycine betaine degradation II (mammalian): 1, 1
- glycine biosynthesis I: 1, 1
- L-arabinose degradation IV: 1, 8
- muropeptide degradation: 1, 1
- glycerol degradation I: 1, 1
- glycerol degradation II: 1, 1
- L-glutamate biosynthesis III: 1, 4
- nitrate reduction V (assimilatory): 1, 4
- nitrate reduction VI (assimilatory): 1, 4
- L-rhamnose degradation II: 1, 1
- chitin degradation I (archaea): 1, 3
- pseudouridine degradation: 1, 1
- trehalose degradation II (cytosolic): 1, 4
- trehalose degradation IV: 1, 4
- NAD/NADP-NADH/NADPH cytosolic interconversion (yeast): 1, 1
- superpathway of glycolysis and the Entner-Doudoroff pathway: 1, 1
- Escherichia coli serotype O86 O-antigen biosynthesis: 1, 1
- Escherichia coli serotype O9a O-antigen biosynthesis: 1, 1
- beta-D-galactosaminyl-(1rarr3)-N-acetyl-alpha-D-galactosamine biosynthesis: 1, 1
- enterobacterial common antigen biosynthesis: 1, 1
- glycolate and glyoxylate degradation I: 1, 2
- CO2 fixation into oxaloacetate (anaplerotic): 1, 1
- cyanate degradation: 1, 1
- O-antigen building blocks biosynthesis (E. coli): 1, 1
- UDP-alpha-D-galactofuranose biosynthesis: 1, 1
- guanosine nucleotides degradation III: 1, 2
- anaerobic energy metabolism (invertebrates, mitochondrial): 1, 1
- pyruvate fermentation to propanoate I: 1, 1
- superpathway of glyoxylate cycle and fatty acid degradation: 1, 1
- D-serine degradation: 1, 2
- L-cysteine degradation II: 1, 2
- L-serine degradation: 1, 2
- L-tryptophan degradation II (via pyruvate): 1, 2
- felinine and 3-methyl-3-sulfanylbutan-1-ol biosynthesis: 1, 2
- glutathione-mediated detoxification I: 1, 2
- L-cysteine biosynthesis III (from L-homocysteine): 1, 2
- L-methionine degradation II: 1, 2
- L-threonine degradation I: 1, 2
- hypoglycin biosynthesis: 1, 2
- fucose degradation: 1, 2
- lactate biosynthesis (archaea): 1, 2
- sucrose degradation VII (sucrose 3-dehydrogenase): 1, 1
- FR-900098 and FR-33289 antibiotics biosynthesis: 1, 1
- carbon tetrachloride degradation II: 1, 1
- brassicicene C biosynthesis: 1, 1
- fusicoccin A biosynthesis: 1, 1
- geranylgeranyl diphosphate biosynthesis: 1, 1
- ophiobolin F biosynthesis: 1, 1
- paspaline biosynthesis: 1, 1
- plaunotol biosynthesis: 1, 1
- guanosine nucleotides degradation I: 1, 1
- pyrimidine ribonucleosides salvage III: 1, 1
- L-alanine biosynthesis III: 1, 1
- molybdenum cofactor biosynthesis: 1, 1
- tRNA-uridine 2-thiolation (cytoplasmic): 1, 1
- tRNA-uridine 2-thiolation (mammalian mitochondria): 1, 1
- tRNA-uridine 2-thiolation (thermophilic bacteria): 1, 1
- pyridoxal 5'-phosphate biosynthesis I: 1, 4
- pyrimidine deoxyribonucleotides de novo biosynthesis II: 1, 1
- DIBOA-glucoside biosynthesis: 1, 1
- nicotinate degradation III: 1, 2
- phosphatidate metabolism, as a signaling molecule: 1, 1
- D-arabinose degradation I: 1, 2
- CMP-3-deoxy-D-manno-octulosonate biosynthesis: 1, 2
- CMP-8-amino-3,8-dideoxy-D-manno-octulosonate biosynthesis: 1, 2
- N6-L-threonylcarbamoyladenosine37-modified tRNA biosynthesis: 1, 1
- homocysteine and cysteine interconversion: 1, 3
- UTP and CTP dephosphorylation I: 1, 1
- UTP and CTP dephosphorylation II: 1, 1
- L-phenylalanine biosynthesis II: 1, 1
- L-tyrosine biosynthesis I: 1, 1
- L-tyrosine biosynthesis III: 1, 1
- bacilysin biosynthesis: 1, 1
- methanol oxidation to formaldehyde IV: 1, 1
- tunicamycin biosynthesis: 1, 1
- L-valine degradation I: 1, 2
- L-leucine biosynthesis: 1, 2
- L-leucine degradation I: 1, 2
- L-leucine degradation IV (Stickland reaction): 1, 2
- L-isoleucine biosynthesis V: 1, 2
- L-isoleucine degradation I: 1, 2
- L-glutamate degradation II: 1, 1
- L-asparagine degradation I: 1, 1
- superpathway of L-aspartate and L-asparagine biosynthesis: 1, 1
- L-asparagine biosynthesis II: 1, 1
- 4-hydroxy-2(1H)-quinolone biosynthesis: 1, 3
- acridone alkaloid biosynthesis: 1, 3
- melibiose degradation: 1, 1
- staphyloxanthin biosynthesis: 1, 1
- trehalose degradation VI (periplasmic): 1, 1
- L-alanine degradation I: 1, 3
- L-alanine degradation IV: 1, 1
- L-alanine biosynthesis II: 1, 1
- L-alanine degradation III: 1, 1
- adenine and adenosine salvage I: 1, 1
- L-ornithine biosynthesis I: 1, 1
- L-homocysteine biosynthesis: 1, 2
- acetoacetate degradation (to acetyl CoA): 1, 2
- ethylmalonyl-CoA pathway: 1, 2
- isoprene biosynthesis II (engineered): 1, 2
- ketogenesis: 1, 2
- ketolysis: 1, 2
- mevalonate pathway I: 1, 2
- mevalonate pathway II (archaea): 1, 2
- mevalonate pathway III (archaea): 1, 2
- polyhydroxybutanoate biosynthesis: 1, 2
- pyruvate fermentation to (R)-acetoin I: 1, 3
- pyruvate fermentation to (R)-acetoin II: 1, 3
- pyruvate fermentation to (S)-acetoin: 1, 3
- glycine degradation (Stickland reaction): 1, 1
- protein N-glycosylation (bacterial): 1, 1
- protein O-glycosylation (Neisseria): 1, 1
- 2-acetamido-4-amino-2,4,6-trideoxy-alpha-D-galactosyl-diphospho-ditrans,octacis-undecaprenol biosynthesis: 1, 1
- UDP-N-acetyl-alpha-D-fucosamine biosynthesis: 1, 1
- UDP-N-acetyl-alpha-D-quinovosamine biosynthesis: 1, 1
- UDP-yelosamine biosynthesis: 1, 1
- fatty acid elongation -- saturated: 1, 1
- D-serine metabolism: 1, 3
- trans-4-hydroxy-L-proline degradation I: 1, 7
- cis-vaccenate biosynthesis: 1, 1
- methylamine degradation II: 1, 1
- peptidoglycan biosynthesis IV (Enterococcus faecium): 1, 1
- fatty acid biosynthesis initiation II: 1, 1
- superpathway of fatty acid biosynthesis initiation (E. coli): 1, 1
- ethylene glycol biosynthesis (engineered): 1, 1
- ethiin metabolism: 1, 1
- NADH repair: 1, 1
- 5-oxo-L-proline metabolism: 1, 1
- myo-inositol biosynthesis: 1, 1
- candicidin biosynthesis: 1, 2
- fatty acid biosynthesis (plant mitochondria): 1, 1
- mupirocin biosynthesis: 1, 1
- peptidoglycan biosynthesis V (beta-lactam resistance): 1, 2
- L-glutamate degradation VII (to butanoate): 1, 1
- pyruvate fermentation to acetate I: 1, 1
- pyruvate fermentation to acetate III: 1, 1
- pyruvate fermentation to acetate VI: 1, 1
- pyruvate fermentation to acetate VII: 1, 1
- pyruvate fermentation to ethanol III: 1, 1
- reductive monocarboxylic acid cycle: 1, 1
- methanofuran biosynthesis: 1, 1
- thioredoxin pathway: 1, 3
- 3-dehydroquinate biosynthesis I: 1, 1
- gallate biosynthesis: 1, 2
- quinate degradation I: 1, 2
- quinate degradation II: 1, 2
- CMP phosphorylation: 1, 1
- choline biosynthesis III: 1, 1
- phosphatidylcholine biosynthesis II: 1, 1
- juvenile hormone III biosynthesis I: 1, 1
- L-phenylalanine degradation III: 1, 1
- phenylethanol biosynthesis: 1, 1
- 3-methylbutanol biosynthesis (engineered): 1, 1
- 2-aminoethylphosphonate degradation II: 1, 1
- cytidine-5'-diphosphate-glycerol biosynthesis: 1, 3
- arsenate detoxification I (glutaredoxin): 1, 2
- glutathione-mediated detoxification II: 1, 4
- L-selenocysteine biosynthesis I (bacteria): 1, 1
- L-selenocysteine biosynthesis II (archaea and eukaryotes): 1, 1
- gamma-glutamyl cycle: 1, 1
- glutathione degradation (DUG pathway - yeast): 1, 1
- alpha-diglucosyldiacylglycerol biosynthesis: 1, 1
- mucin core 1 and core 2 O-glycosylation: 1, 1
- peptidoglycan cross-bridge biosynthesis IV (Weissella viridescens): 1, 1
- cis-zeatin biosynthesis: 1, 1
- queuosine biosynthesis: 1, 1
- L-homomethionine biosynthesis: 1, 1
- peptidoglycan cross-bridge biosynthesis III (Enterococcus faecalis): 1, 1
- peptidoglycan cross-bridge biosynthesis I (S. aureus): 1, 1
- fructose degradation: 1, 2
- Fe(II) oxidation: 1, 1
- NAD/NADH phosphorylation and dephosphorylation: 1, 1
- NADH to cytochrome bd oxidase electron transfer I: 1, 1
- NADH to cytochrome bo oxidase electron transfer I: 1, 1
- aerobic respiration I (cytochrome c): 1, 1
- aerobic respiration III (alternative oxidase pathway): 1, 1
- 2,4,5-trichlorophenoxyacetate degradation: 1, 1
- 4-nitrophenol degradation II: 1, 1
- L-glutamate biosynthesis I: 1, 2
- L-glutamine degradation II: 1, 2
- formate oxidation to CO2: 1, 1
- oxalate degradation III: 1, 1
- oxalate degradation VI: 1, 1
- ATP biosynthesis: 1, 4
- adenosylcobalamin salvage from cobalamin: 1, 1
- cobalamin salvage (eukaryotic): 1, 1
- tabtoxinine-beta-lactam biosynthesis: 1, 1
- L-asparagine biosynthesis I: 1, 1
- CDP-archaeol biosynthesis: 1, 2
- L-tryptophan degradation VIII (to tryptophol): 1, 1
- phosalacine biosynthesis: 1, 1
- phosphinothricin tripeptide biosynthesis: 1, 1
- alginate biosynthesis II (bacterial): 1, 1
- D-erythronate degradation I: 1, 1
- D-threonate degradation: 1, 1
- jasmonoyl-L-isoleucine inactivation: 1, 1
- heme degradation V: 1, 1
- indole-3-acetate biosynthesis I: 1, 1
- indolmycin biosynthesis: 1, 1
- L-arabinose degradation I: 1, 2
- ribose phosphorylation: 1, 1
- 5,6-dimethylbenzimidazole biosynthesis I (aerobic): 1, 1
- roseoflavin biosynthesis: 1, 1
- 6-methylpretetramide biosynthesis: 1, 2
- L-rhamnose degradation I: 1, 2
- oleandomycin activation/inactivation: 1, 4
- dissimilatory sulfate reduction I (to hydrogen sufide)): 1, 2
- superpathway of tetrathionate reduction (Salmonella typhimurium): 1, 2
- superpathway of thiosulfate metabolism (Desulfovibrio sulfodismutans): 1, 2
- L-threitol degradation: 1, 1
- erythritol degradation I: 1, 1
- D-arabitol degradation: 1, 1
- D-xylose degradation I: 1, 1
- xanthine and xanthosine salvage: 1, 2
- allantoin degradation to glyoxylate II: 1, 1
- pyrimidine nucleobases salvage I: 1, 1
- UDP-alpha-D-galactose biosynthesis: 1, 1
- colanic acid building blocks biosynthesis: 1, 1
- UDP-N-acetyl-D-galactosamine biosynthesis I: 1, 1
- teichuronic acid biosynthesis (B. subtilis 168): 1, 1
- NAD biosynthesis from 2-amino-3-carboxymuconate semialdehyde: 1, 1
- rutin degradation: 1, 1
- sucrose degradation V (sucrose alpha-glucosidase): 1, 1
- L-arginine degradation VI (arginase 2 pathway): 1, 2
- PRPP biosynthesis: 1, 1
- L-threonine degradation V: 1, 2
- fermentation to 2-methylbutanoate: 1, 2
- thiamine diphosphate biosynthesis IV (eukaryotes): 1, 1
- L-phenylalanine biosynthesis III (cytosolic, plants): 1, 1
- ethylene biosynthesis III (microbes): 1, 1
- UDP-alpha-D-glucose biosynthesis I: 1, 1
- glycogen biosynthesis III (from alpha-maltose 1-phosphate): 1, 1
- glycogen degradation II: 1, 1
- starch degradation III: 1, 1
- starch degradation V: 1, 1
- L-arginine degradation II (AST pathway): 1, 1
- cardiolipin biosynthesis II: 1, 1
- cardiolipin biosynthesis III: 1, 1
- phosphatidylglycerol biosynthesis I (plastidic): 1, 1
- phosphatidylglycerol biosynthesis II (non-plastidic): 1, 1
- sulfoacetaldehyde degradation I: 1, 3
- sulfolactate degradation II: 1, 3
- 1,5-anhydrofructose degradation: 1, 1
- GDP-mannose biosynthesis: 1, 1
- sucrose biosynthesis III: 1, 1
- D-sorbitol degradation II: 1, 1
- L-sorbose degradation: 1, 1
- D-cycloserine biosynthesis: 1, 1
- L-cysteine biosynthesis VII (from S-sulfo-L-cysteine): 1, 1
- seleno-amino acid biosynthesis (plants): 1, 1
- L-citrulline degradation: 1, 1
- 2'-deoxymugineic acid phytosiderophore biosynthesis: 1, 2
- L-methionine degradation I (to L-homocysteine): 1, 2
- S-adenosyl-L-methionine biosynthesis: 1, 2
- S-adenosyl-L-methionine cycle II: 1, 2
- ethylene biosynthesis I (plants): 1, 2
- aliphatic glucosinolate biosynthesis, side chain elongation cycle: 1, 1
- N-acetylneuraminate and N-acetylmannosamine degradation I: 1, 3
- peptidoglycan biosynthesis I (meso-diaminopimelate containing): 1, 1
- myo-, chiro- and scyllo-inositol degradation: 1, 1
- myo-inositol degradation II: 1, 1
- anthranilate degradation II (aerobic): 1, 1
- peptidoglycan maturation (meso-diaminopimelate containing): 1, 2
- S-methyl-5'-thioadenosine degradation IV: 1, 2
- L-histidine degradation III: 1, 1
- 3-hydroxy-L-homotyrosine biosynthesis: 1, 1
- mannitol degradation I: 1, 4
- mannitol biosynthesis: 1, 1